blankName (saracardoso/Metabolic_Models): Beta oxidation of unsaturated fatty acids (n-7) (peroxisomal)
Organism: Homo sapiens
8 reactions and 9 genes.

reaction | equation | compartment | EC | gene rule | PMID
MAR03356 | (13Z)-eicosenoyl-CoA + O2 → H2O2 + trans,cis-2,13-eicosadienoyl-CoA | peroxisome | 1.3.3.6 | ACOX3 or ACOX1 | -
MAR03357 | H2O + trans,cis-2,13-eicosadienoyl-CoA → 3(S)-hydroxy-13-cis-eicosenoyl-CoA | peroxisome | 4.2.1.17 | HADHA and EHHADH and ECI1 and ECI2 | -
MAR03358 | 3(S)-hydroxy-13-cis-eicosenoyl-CoA + NAD+ → 3-oxo-13-cis-eicosenoyl-CoA + H+ + NADH | peroxisome | 1.1.1.35, 1.1.1.211 | ACAA1 and EHHADH and HSD17B4 | -
MAR03359 | 3-oxo-13-cis-eicosenoyl-CoA + CoA → acetyl-CoA + cis-vaccenoyl-CoA | peroxisome | 2.3.1.16 | ACAA1 and MYO5B | -
MAR03360 | cis-vaccenoyl-CoA + O2 → H2O2 + trans,cis-octadeca-2,11-dienoyl-CoA | peroxisome | 1.3.3.6 | ACOX3 or ACOX1 | -
MAR03361 | H2O + trans,cis-octadeca-2,11-dienoyl-CoA → (S)-3-hydroxy-11-cis-octadecenoyl-CoA | peroxisome | 4.2.1.17 | HADHA and EHHADH and ECI1 and ECI2 | -
MAR03362 | (S)-3-hydroxy-11-cis-octadecenoyl-CoA + NAD+ → 3-oxo-11-cis-octadecenoyl-CoA + H+ + NADH | peroxisome | 1.1.1.35, 1.1.1.211 | ACAA1 and EHHADH and HSD17B4 | -
MAR03363 | 3-oxo-11-cis-octadecenoyl-CoA + CoA → acetyl-CoA + palmitoleoyl-CoA | peroxisome | 2.3.1.16 | ACAA1 and MYO5B | -

Genes: ACOX3, ACOX1, HADHA, EHHADH, ECI1, ECI2, ACAA1, HSD17B4, MYO5B